One subsystem of Model Exported from COBRA Toolbox (hongzhonglu/yeast_GEM_multi_omics_analysis), a genome-scale metabolic model of Saccharomyces cerevisiae S288C: 9 reactions and 18 genes.

1. alpha 1,2-mannosyltransferase
   beta-D-mannosyldiacetylchitobiosyldiphosphodolichol + GDP-alpha-D-mannose + H+ → alpha-D-mannosyl-beta-D-mannosyldiacetylchitobiosyldiphosphodolichol + GDP  (cytoplasm)
   Genes: KTR4 or KTR3 or KRE2 or YUR1 or KTR2 or KTR5 or KTR1 or KTR6
   Note: model.S(604,171) curated (PR #222)

2. beta-1,4 mannosyltransferase
   GDP-alpha-D-mannose + N,N'-diacetylchitobiosyldiphosphodolichol → beta-D-mannosyldiacetylchitobiosyldiphosphodolichol + GDP + H+  (cytoplasm)
   Genes: ALG1
   Note: model.S(601,205) curated (PR #222)

3. dolichyl-phosphate D-mannosyltransferase
   dolichyl phosphate + GDP-alpha-D-mannose → dolichyl D-mannosyl phosphate + GDP + H+  (cytoplasm)
   Genes: DPM1
   Note: model.S(601,318) curated (PR #222)

4. dolichyl-phosphate-mannose--protein mannosyltransferase
   dolichyl D-mannosyl phosphate → dolichyl phosphate + mannan  (cytoplasm)
   Genes: (PMT2 and PMT1) or PMT5 or PMT4 or PMT3
   Note: model.S(602,319) curated (PR #222)

5. Alpha-1,2-mannosyltransferase ALG9 (EC 2.4.1.259) (EC 2.4.1.261) (Asparagine-linked glycosylation protein 9) (Dol-P-Man:Man(6)GlcNAc(2)-PP-Dol alpha-1,2-mannosyltransferase) (Dol-P-Man:Man(8)GlcNAc(2)-PP-Dol alpha-1,2-mannosyltransferase)
   dolichyl D-mannosyl phosphate + G10595 ⇌ dolichyl phosphate + G10596  (cytoplasm)
   Genes: ALG9
   Note: added after new annotation (PR #142) | model.S(602,3674) curated (PR #222)

6. Alpha-1,2-mannosyltransferase ALG9 (EC 2.4.1.259) (EC 2.4.1.261) (Asparagine-linked glycosylation protein 9) (Dol-P-Man:Man(6)GlcNAc(2)-PP-Dol alpha-1,2-mannosyltransferase) (Dol-P-Man:Man(8)GlcNAc(2)-PP-Dol alpha-1,2-mannosyltransferase)
   dolichyl D-mannosyl phosphate + G10597 ⇌ dolichyl phosphate + G00007  (cytoplasm)
   Genes: ALG9
   Note: added after new annotation (PR #142)

7. Dol-P-Man:Man(7)GlcNAc(2)-PP-Dol alpha-1,6-mannosyltransferase (EC 2.4.1.260) (Asparagine-linked glycosylation protein 12) (Dolichyl-P-Man:Man(7)GlcNAc(2)-PP-dolichyl-alpha-1,6-mannosyltransferase) (Extracellular mutant protein 39) (Mannosyltransferase ALG12)
   dolichyl D-mannosyl phosphate + G10596 ⇌ dolichyl phosphate + G10597  (cytoplasm)
   Genes: ALG12
   Note: added after new annotation (PR #142)

8. GDP-mannose:glycolipid 1,2-alpha-D-mannosyltransferase
   2 GDP-alpha-D-mannose + G00005 ⇌ 2 H+ + 2 GDP + G10526  (cytoplasm)
   Genes: ALG11
   Note: added after new annotation (PR #142)

9. GDP-mannose:glycolipid 1,2-alpha-D-mannosyltransferase
   2 GDP-alpha-D-mannose + G10526 ⇌ 2 H+ + 2 GDP + G00006  (cytoplasm)
   Genes: ALG11
   Note: added after new annotation (PR #142)

Subsystem: N-glycan biosynthesis